# Terpenoid backbone biosynthesis - Lactiplantibacillus plantarum WCFS1
KEGG pathway lpl00900
Organism: Lactiplantibacillus plantarum WCFS1 (Prokaryotes > Bacteria > Bacilli > Lactiplantibacillus)
The steps and any description are KEGG's general ones. This genome's genes are matched to them by orthology.
Class: Metabolism > Metabolism of terpenoids and polyketides

## C10-C20 isoprenoid biosynthesis, bacteria (module M00364, complete in this genome)
1) Dimethylallyl diphosphate + Isopentenyl diphosphate => Geranyl diphosphate. Dimethylallyl diphosphate + Isopentenyl diphosphate <=> Diphosphate + Geranyl diphosphate (R01658, EC 2.5.1.1). Catalysed by geranylgeranyl diphosphate synthase, type II: lp_1602.
2) Geranyl diphosphate + Isopentenyl diphosphate => trans,trans-Farnesyl diphosphate. Geranyl diphosphate + Isopentenyl diphosphate <=> Diphosphate + trans,trans-Farnesyl diphosphate (R02003, EC 2.5.1.10). Catalysed by geranylgeranyl diphosphate synthase, type II: lp_1602.
3) trans,trans-Farnesyl diphosphate + Isopentenyl diphosphate => Geranylgeranyl diphosphate. trans,trans-Farnesyl diphosphate + Isopentenyl diphosphate <=> Diphosphate + Geranylgeranyl diphosphate (R02061, EC 2.5.1.29). Catalysed by geranylgeranyl diphosphate synthase, type II: lp_1602.

## C5 isoprenoid biosynthesis, mevalonate pathway (module M00095, partly present)
1) Acetyl-CoA <=> Acetoacetyl-CoA. Reaction R00238. No gene is listed for this step.
2) Acetoacetyl-CoA + Acetyl-CoA => (S)-3-Hydroxy-3-methylglutaryl-CoA. (S)-3-Hydroxy-3-methylglutaryl-CoA + CoA <=> Acetyl-CoA + H2O + Acetoacetyl-CoA (R01978, EC 2.3.3.10). Catalysed by hydroxymethylglutaryl-CoA synthase: mvaS (lp_2067).
3) (S)-3-Hydroxy-3-methylglutaryl-CoA => (R)-Mevalonate. Reaction R02082. No gene is listed for this step.
4) (R)-Mevalonate => (R)-5-Phosphomevalonate. ATP + (R)-Mevalonate <=> ADP + (R)-5-Phosphomevalonate (R02245, EC 2.7.1.36). Catalysed by mevalonate kinase: mvaK1 (lp_1735).
5) (R)-5-Phosphomevalonate => (R)-5-Diphosphomevalonate. ATP + (R)-5-Phosphomevalonate <=> ADP + (R)-5-Diphosphomevalonate (R03245, EC 2.7.4.2). Catalysed by phosphomevalonate kinase: mvaK2 (lp_1733).
6) (R)-5-Diphosphomevalonate => Isopentenyl diphosphate. ATP + (R)-5-Diphosphomevalonate <=> ADP + Orthophosphate + Isopentenyl diphosphate + CO2 (R01121, EC 4.1.1.33). Catalysed by diphosphomevalonate decarboxylase: mvaD (lp_1734).
7) Isopentenyl diphosphate <=> Dimethylallyl diphosphate (R01123, EC 5.3.3.2). Catalysed by isopentenyl-diphosphate Delta-isomerase: idi1 (lp_1732).

## Further reactions
(S)-3-Hydroxy-3-methylglutaryl-CoA <=> (R)-Mevalonate. (R)-Mevalonate + CoA + 2 NAD+ <=> (S)-3-Hydroxy-3-methylglutaryl-CoA + 2 NADH + 2 H+ (R02081, EC 1.1.1.88). Catalysed by hydroxymethylglutaryl-CoA reductase: mvaA (lp_0447).
D-Glyceraldehyde 3-phosphate + Pyruvate <=> 1-Deoxy-D-xylulose 5-phosphate. Pyruvate + D-Glyceraldehyde 3-phosphate <=> 1-Deoxy-D-xylulose 5-phosphate + CO2 (R05636, EC 2.2.1.7). Catalysed by 1-deoxy-D-xylulose-5-phosphate synthase: dxs (lp_2610).
4-(Cytidine 5'-diphospho)-2-C-methyl-D-erythritol => 2-Phospho-4-(cytidine 5'-diphospho)-2-C-methyl-D-erythritol. 4-(Cytidine 5'-diphospho)-2-C-methyl-D-erythritol + ATP <=> 2-Phospho-4-(cytidine 5'-diphospho)-2-C-methyl-D-erythritol + ADP (R05634, EC 2.7.1.148). Catalysed by 4-diphosphocytidyl-2-C-methyl-D-erythritol kinase: ispE (lp_0460).
trans,trans-Farnesyl diphosphate => di-trans,poly-cis-Undecaprenyl diphosphate. trans,trans-Farnesyl diphosphate + 8 Isopentenyl diphosphate <=> di-trans,poly-cis-Undecaprenyl diphosphate + 8 Diphosphate (R06447, EC 2.5.1.31). Catalysed by undecaprenyl diphosphate synthase: uppS (lp_2051).

## Modules complete in this genome
C10-C20 isoprenoid biosynthesis, bacteria (M00364)
